A KEGG organism pathway
Organism: Serratia sp. NGAS9 (Prokaryotes > Bacteria > Enterobacteria > Serratia)
Derived from the reference map by orthology, which does not show that the pathway is active here.
Only part of this genome's gene assignments is listed here.

[Reaction sequence 1 (genes listed for only part of it)]
1. D-Glyceraldehyde 3-phosphate + Pyruvate <=> 1-Deoxy-D-xylulose 5-phosphate. Reaction R05636.
2. 1-Deoxy-D-xylulose 5-phosphate => 2-C-Methyl-D-erythritol 4-phosphate. 2-C-Methyl-D-erythritol 4-phosphate + NADP+ <=> 1-Deoxy-D-xylulose 5-phosphate + NADPH + H+ (R05688, EC 1.1.1.267). Catalysed by 1-deoxy-D-xylulose-5-phosphate reductoisomerase: ispC (GUC32_19425).
3. 2-C-Methyl-D-erythritol 4-phosphate => 4-(Cytidine 5'-diphospho)-2-C-methyl-D-erythritol. Reaction R05633.
4. 4-(Cytidine 5'-diphospho)-2-C-methyl-D-erythritol => 2-Phospho-4-(cytidine 5'-diphospho)-2-C-methyl-D-erythritol. 4-(Cytidine 5'-diphospho)-2-C-methyl-D-erythritol + ATP <=> 2-Phospho-4-(cytidine 5'-diphospho)-2-C-methyl-D-erythritol + ADP (R05634, EC 2.7.1.148). Catalysed by 4-diphosphocytidyl-2-C-methyl-D-erythritol kinase: ispE (GUC32_09785).
5. 2-Phospho-4-(cytidine 5'-diphospho)-2-C-methyl-D-erythritol => 2-C-Methyl-D-erythritol 2,4-cyclodiphosphate. 2-Phospho-4-(cytidine 5'-diphospho)-2-C-methyl-D-erythritol <=> 2-C-Methyl-D-erythritol 2,4-cyclodiphosphate + CMP (R05637, EC 4.6.1.12). Catalysed by 2-C-methyl-D-erythritol 2,4-cyclodiphosphate synthase: ispF (GUC32_03765).
6. 2-C-Methyl-D-erythritol 2,4-cyclodiphosphate => 1-Hydroxy-2-methyl-2-butenyl 4-diphosphate. 2-C-Methyl-D-erythritol 2,4-cyclodiphosphate + 2 Reduced ferredoxin <=> 1-Hydroxy-2-methyl-2-butenyl 4-diphosphate + H2O + 2 Oxidized ferredoxin (R08689, EC 1.17.7.1). Catalysed by (E)-4-hydroxy-3-methylbut-2-enyl-diphosphate synthase: ispG (GUC32_18585). Alternatively: 1-Hydroxy-2-methyl-2-butenyl 4-diphosphate + H2O + Oxidized flavodoxin <=> 2-C-Methyl-D-erythritol 2,4-cyclodiphosphate + Reduced flavodoxin (R10859, EC 1.17.7.3). Catalysed by (E)-4-hydroxy-3-methylbut-2-enyl-diphosphate synthase: ispG.
7. 1-Hydroxy-2-methyl-2-butenyl 4-diphosphate => Isopentenyl diphosphate. 1-Hydroxy-2-methyl-2-butenyl 4-diphosphate + 2 Reduced ferredoxin + 2 H+ <=> Isopentenyl diphosphate + 2 Oxidized ferredoxin + H2O (R05884, EC 1.17.7.4). Catalysed by 4-hydroxy-3-methylbut-2-en-1-yl diphosphate reductase: ispH (GUC32_03185).
8. Isopentenyl diphosphate <=> Dimethylallyl diphosphate. Reaction R01123.

[Reaction sequence 2 (genes listed for only part of it)]
1. Dimethylallyl diphosphate + Isopentenyl diphosphate => Geranyl diphosphate. Dimethylallyl diphosphate + Isopentenyl diphosphate <=> Diphosphate + Geranyl diphosphate (R01658, EC 2.5.1.1). Catalysed by farnesyl diphosphate synthase: ispA (GUC32_04745).
2. Geranyl diphosphate + Isopentenyl diphosphate => trans,trans-Farnesyl diphosphate. Geranyl diphosphate + Isopentenyl diphosphate <=> Diphosphate + trans,trans-Farnesyl diphosphate (R02003, EC 2.5.1.10). Catalysed by farnesyl diphosphate synthase: ispA.
3. trans,trans-Farnesyl diphosphate + Isopentenyl diphosphate => Geranylgeranyl diphosphate. Reaction R02061.

[Further reactions]
  1-Hydroxy-2-methyl-2-butenyl 4-diphosphate => Dimethylallyl diphosphate. Dimethylallyl diphosphate + 2 Oxidized ferredoxin + H2O <=> 1-Hydroxy-2-methyl-2-butenyl 4-diphosphate + 2 Reduced ferredoxin + 2 H+ (R08210, EC 1.17.7.4). Catalysed by 4-hydroxy-3-methylbut-2-en-1-yl diphosphate reductase: ispH.
  trans,trans-Farnesyl diphosphate => di-trans,poly-cis-Undecaprenyl diphosphate. trans,trans-Farnesyl diphosphate + 8 Isopentenyl diphosphate <=> di-trans,poly-cis-Undecaprenyl diphosphate + 8 Diphosphate (R06447, EC 2.5.1.31). Catalysed by undecaprenyl diphosphate synthase: ispU (GUC32_19420).
  trans,trans-Farnesyl diphosphate => all-trans-Octaprenyl diphosphate. trans,trans-Farnesyl diphosphate + 5 Isopentenyl diphosphate <=> all-trans-Octaprenyl diphosphate + 5 Diphosphate (R09248, EC 2.5.1.90). Catalysed by octaprenyl-diphosphate synthase: ispB (GUC32_01990).

The pathway described above: Terpenoid backbone biosynthesis - Serratia sp. NGAS9
KEGG pathway sern00900
Class: Metabolism > Metabolism of terpenoids and polyketides
